One subsystem of blankName (saracardoso/Metabolic_Models), a genome-scale metabolic model of Homo sapiens: 87 reactions and 108 genes.

- 5-pp-inspP5 + H2O => H+ + myo-inositol-hexakisphosphate + Pi in the nucleus. MAR07654 (EC 2.7.4.21), encoded by IP6K2 or PPIP5K2 or IP6K3 or PPIP5K1 or IP6K1. Closed in the default model.
- 1D-myo-inositol-1,3,4,6-tetrakisphosphate + ATP => 1D-myo-inositol-1,3,4,5,6-pentakisphosphate + ADP + H+ in the nucleus. MAR08800 (EC 2.7.1.151), encoded by IPMK.
- 1D-myo-inositol-bisdiphosphate-tetrakisphosphate + 2 H2O => 1D-myo-inositol-1,3,4,5,6-pentakisphosphate + H+ + Pi + PPi in the nucleus. MAR08836 (EC 2.7.4.21), encoded by IP6K2 or PPIP5K2 or IP6K3 or PPIP5K1 or IP6K1. Closed in the default model.
- H2O + PI pool => 1,2-diacylglycerol-LD-PI pool + H+ + inositol-1-phosphate in the cytosol. MAR00663 (EC 3.1.4.11), encoded by PLCB4 or PLCH1 or PLCD4 or PLCL1 or PLCG1 or PLCB2 or PLCE1 or PLCZ1 or PLCH2 or PLCB3 or PLCL2 or PLCD3 or PLCB1 or PLCD1 or PLCG2 or PLCXD2. PMID 11509606, 7356635. Closed in the default model.
- inositol-1-phosphate => glucose-6-phosphate in the cytosol. MAR04308 (EC 5.5.1.4), encoded by ISYNA1. PMID 12941308.
- glucose-6-phosphate => 1D-myo-inositol-3-phosphate in the cytosol. MAR06572 (EC 5.5.1.4), encoded by ISYNA1.
- 1D-myo-inositol-3-phosphate + H2O => inositol + Pi in the cytosol. MAR06571 (EC 3.1.3.25), encoded by BPNT2 or IMPA1 or IMPA2.
- inositol + O2 => glucuronate + H+ + H2O in the cytosol. MAR06539 (EC 1.13.99.1), encoded by MIOX. PMID 15504367, 2226462, 6822903. Closed in the default model.
- H2O + inositol-1-phosphate => inositol + Pi in the cytosol. MAR06540 (EC 3.1.3.25), encoded by BPNT2 or IMPA1 or IMPA2. PMID 1319157, 2829849, 2906139, 2999094. Closed in the default model.
- ATP + PI pool => 1-phosphatidyl-1D-myo-inositol-3-phosphate + ADP + H+ in the cytosol. MAR06542 (EC 2.7.1.137), encoded by PIK3C3. Closed in the default model.
- 1-phosphatidyl-1D-myo-inositol-3-phosphate + H2O => PI pool + Pi in the cytosol. MAR06543 (EC 3.1.3.64), encoded by MTMR12 or MTM1. PMID 7556092.
- ATP + PI pool => 1-phosphatidyl-1D-myo-inositol-4-phosphate + ADP + H+ in the cytosol. MAR06546 (EC 2.7.1.67), encoded by PI4K2B or PI4KB or PI4K2A or PI4KA. PMID 7556092.
- 1-phosphatidyl-1D-myo-inositol-4-phosphate + H2O => PI pool + Pi in the cytosol. MAR06547 (EC 3.1.3.-), encoded by MTMR7 or PHPT1 or MTMR1 or MTMR2 or MTMR8 or TNS2 or NT5DC3 or FIG4 or PLPPR5 or NT5C or SGPP1 or CTDSPL2 or PTPRQ or MTMR6 or DUSP11 or PTPDC1 or PLPP7 or SGPP2 or MTMR14 or INPPL1 or PMPCA or INPP5F or NT5M or PLPP6 or SACM1L or MDP1. PMID 7556092. Closed in the default model.
- ATP + PI pool => 1-phosphatidyl-1D-myo-inositol-5-phosphate + ADP + H+ in the cytosol. MAR06579 (EC 2.7.1.68), encoded by PIP5K1B or PIP5K1A or PIP5KL1 or PIP5K1C. PMID 9211928, 10231032, 11493657, 10358929.
- 1-phosphatidyl-1D-myo-inositol-5-phosphate + ATP => ADP + H+ + phosphatidylinositol-4,5-bisphosphate in the cytosol. MAR06554 (EC 2.7.1.149), encoded by PIP4K2A or PIP4K2C or PIP4K2B. PMID 9356448, 7567999, 11756679, 9295334, 7567999, 11756679, 9356448, 7556092.
- H2O + phosphatidylinositol-4,5-bisphosphate => 1-phosphatidyl-1D-myo-inositol-4-phosphate + Pi in the cytosol. MAR06552 (EC 3.1.3.36), encoded by SYNJ2 or OCRL or INPP5E or SYNJ1 or INPP5B. Closed in the default model.
- 1-phosphatidyl-1D-myo-inositol-4-phosphate + ATP => 1-phosphatidyl-1D-myo-inositol-3,4-bisphosphate + ADP + H+ in the cytosol. MAR06548 (EC 2.7.1.154), encoded by (PIK3C2A and PIK3C2B) or PIK3C2G or PIK3R5.
- 1-phosphatidyl-1D-myo-inositol-3,4-bisphosphate + H2O => 1-phosphatidyl-1D-myo-inositol-3-phosphate + Pi in the cytosol. MAR06549 (EC 3.1.3.66), encoded by INPP4A or INPP4B.
- 1-phosphatidyl-1D-myo-inositol-3-phosphate + ATP => 1-phosphatidyl-myo-inositol-3,5-bisphosphate + ADP + H+ in the cytosol. MAR06544 (EC 2.7.1.150), encoded by PIKFYVE. PMID 9211928, 10231032, 11493657, 10358929.
- 1-phosphatidyl-myo-inositol-3,5-bisphosphate + H2O => 1-phosphatidyl-1D-myo-inositol-3-phosphate + Pi in the cytosol. MAR06545 (EC 3.1.3.-), encoded by MTMR7 or PHPT1 or MTMR1 or MTMR2 or MTMR8 or TNS2 or NT5DC3 or FIG4 or PLPPR5 or NT5C or SGPP1 or CTDSPL2 or PTPRQ or MTMR6 or DUSP11 or PTPDC1 or PLPP7 or SGPP2 or MTMR14 or INPPL1 or PMPCA or INPP5F or ASB12 or NT5M or PLPP6 or SACM1L or MDP1.
- 1-phosphatidyl-1D-myo-inositol-3-phosphate + ATP => 1-phosphatidyl-1D-myo-inositol-3,4-bisphosphate + ADP + H+ in the cytosol. MAR08813 (EC 2.7.1.68), encoded by PIP5K1B or PIP5K1A or PIP5KL1 or PIP5K1C. Closed in the default model.
- 1-phosphatidyl-1D-myo-inositol-3,4-bisphosphate + H2O => 1-phosphatidyl-1D-myo-inositol-4-phosphate + Pi in the cytosol. MAR06550 (EC 3.1.3.67), encoded by TPTE2 or PTEN.
- 1-phosphatidyl-1D-myo-inositol-4-phosphate + ATP => ADP + H+ + phosphatidylinositol-4,5-bisphosphate in the cytosol. MAR06551 (EC 2.7.1.68), encoded by PIP5K1B or PIP5K1A or PIP5KL1 or PIP5K1C. Closed in the default model.
- H2O + phosphatidylinositol-4,5-bisphosphate => 1-phosphatidyl-1D-myo-inositol-5-phosphate + Pi in the cytosol. MAR06553 (EC 3.1.3.78), encoded by PIP4P2 or PIP4P1. Closed in the default model.
- 1-phosphatidyl-1D-myo-inositol-5-phosphate + H2O => PI pool + Pi in the cytosol. MAR06583 (EC 3.1.3.67), encoded by TPTE2 or PTEN. PMID 7556092, 9367831.
- 1-phosphatidyl-1D-myo-inositol-5-phosphate + ATP => 1-phosphatidyl-myo-inositol-3,5-bisphosphate + ADP + H+ in the cytosol. MAR06587 (EC 2.7.1.137), encoded by PIK3C3. PMID 9211928, 9043658, 11493657, 10358929. Closed in the default model.
- 1-phosphatidyl-1D-myo-inositol-5-phosphate + ATP => ADP + H+ + phosphatidylinositol-3,5-bisphosphate in the cytosol. MAR08824 (EC 2.7.1.137), encoded by PIK3C3. Closed in the default model.
- H2O + phosphatidylinositol-3,5-bisphosphate => 1-phosphatidyl-1D-myo-inositol-5-phosphate + Pi in the cytosol. MAR06591 (EC 3.1.3.-), encoded by MTMR7 or PHPT1 or MTMR1 or MTMR2 or MTMR8 or TNS2 or NT5DC3 or FIG4 or PLPPR5 or NT5C or SGPP1 or CTDSPL2 or PTPRQ or MTMR6 or DUSP11 or PTPDC1 or PLPP7 or SGPP2 or MTMR14 or INPPL1 or PMPCA or INPP5F or NT5M or PLPP6 or SACM1L or MDP1. PMID 7556092. Closed in the default model.
- ATP + phosphatidylinositol-3,5-bisphosphate => ADP + H+ + phosphatidylinositol-3,4,5-trisphosphate in the cytosol. MAR06595 (EC 2.7.1.68), encoded by PIP5K1B or PIP5K1A or PIP5KL1 or PIP5K1C. PMID 9211928, 10231032, 11493657, 10358929.
- H2O + phosphatidylinositol-3,4,5-trisphosphate => phosphatidylinositol-4,5-bisphosphate + Pi in the cytosol. MAR06556 (EC 3.1.3.67), encoded by TPTE2 or PTEN.
- ATP + phosphatidylinositol-4,5-bisphosphate => ADP + H+ + phosphatidylinositol-3,4,5-trisphosphate in the cytosol. MAR06555 (EC 2.7.1.153), encoded by (PIK3CA and PIK3R1) or PIK3CB or PIK3R2 or PIK3CG or PIK3R3 or HCST or PIK3R5 or PIK3CD or PIK3R6.
- H2O + phosphatidylinositol-3,4,5-trisphosphate => 1-phosphatidyl-1D-myo-inositol-3,4-bisphosphate + Pi in the cytosol. MAR06557 (EC 3.1.3.-), encoded by MTMR7 or PHPT1 or MTMR1 or MTMR2 or MTMR8 or TNS2 or NT5DC3 or FIG4 or PLPPR5 or NT5C or SGPP1 or CTDSPL2 or PTPRQ or MTMR6 or DUSP11 or PTPDC1 or PLPP7 or SGPP2 or MTMR14 or INPPL1 or PMPCA or INPP5F or ASB12 or NT5M or PLPP6 or SACM1L or MDP1. PMID 7556092. Closed in the default model.
- 1-phosphatidyl-1D-myo-inositol-3,4-bisphosphate + ATP => ADP + H+ + phosphatidylinositol-3,4,5-trisphosphate in the cytosol. MAR06592 (EC 2.7.1.68), encoded by PIP5K1B or PIP5K1A or PIP5KL1 or PIP5K1C. PMID 9211928, 10231032, 11493657, 10358929. Closed in the default model.
- H2O + phosphatidylinositol-3,4,5-trisphosphate => phosphatidylinositol-3,5-bisphosphate + Pi in the cytosol. MAR06558 (EC 3.1.3.67), encoded by TPTE2 or PTEN. PMID 7556092.
- H2O + phosphatidylinositol-4,5-bisphosphate => 1,2-diacylglycerol-LD-PI pool + D-myo-inositol-1,4,5-trisphosphate + H+ in the cytosol. MAR06559 (EC 3.1.4.11), encoded by PLCB4 or PLCH1 or PLCD4 or PLCL1 or PLCG1 or PLCB2 or PLCE1 or PLCZ1 or PLCH2 or PLCB3 or PLCL2 or PLCD3 or PLCB1 or PLCD1 or PLCG2 or PLCXD2. Closed in the default model.
- D-myo-inositol-1,4,5-trisphosphate + H2O => 1D-myo-inositol-1,4-bisphosphate + Pi in the cytosol. MAR06560 (EC 3.1.3.56), encoded by INPP5A or INPP5K or INPP5J. Closed in the default model.
- 1D-myo-inositol-1,4-bisphosphate + H2O => 1D-myo-inositol-4-phosphate + Pi in the cytosol. MAR06561 (EC 3.1.3.57), encoded by INPP1. Closed in the default model.
- 1D-myo-inositol-4-phosphate + H2O => inositol + Pi in the cytosol. MAR06562 (EC 3.1.3.25), encoded by BPNT2 or IMPA1 or IMPA2. Closed in the default model.
- 1D-myo-inositol-1,4-bisphosphate + H2O => inositol-1-phosphate + Pi in the cytosol. MAR08806, no gene assigned. Closed in the default model.
- ATP + D-myo-inositol-1,4,5-trisphosphate => 1D-myo-inositol-1,3,4,5-tetrakisphosphate + ADP + H+ in the cytosol. MAR06563 (EC 2.7.1.127), encoded by ITPKC or ITPKA or ITPKB.
- 1D-myo-inositol-1,3,4,5-tetrakisphosphate + H2O => D-myo-inositol-1,4,5-trisphosphate + Pi in the cytosol. MAR06564 (EC 3.1.3.62), encoded by MINPP1. Closed in the default model.
- ATP + D-myo-inositol-1,4,5-trisphosphate => 1D-myo-inositol-1,4,5,6-tetrakisphosphate + ADP + H+ in the cytosol. MAR06573 (EC 2.7.1.151), encoded by IPMK.
- 1D-myo-inositol-1,4,5,6-tetrakisphosphate + ATP => 1D-myo-inositol-1,3,4,5,6-pentakisphosphate + ADP + H+ in the cytosol. MAR06574 (EC 2.7.1.151), encoded by IPMK.
- 1D-myo-inositol-1,3,4,5,6-pentakisphosphate + ATP => ADP + H+ + myo-inositol-hexakisphosphate in the cytosol. MAR06576 (EC 2.7.1.158), encoded by IPPK.
- ATP + myo-inositol-hexakisphosphate => 5-pp-inspP5 + ADP in the cytosol. MAR07652 (EC 2.7.4.21), encoded by IP6K2 or PPIP5K2 or IP6K3 or PPIP5K1 or IP6K1.
- 5-pp-inspP5 + H2O => H+ + myo-inositol-hexakisphosphate + Pi in the cytosol. MAR07655 (EC 3.6.1.52), encoded by NUDT10 or NUDT4 or NUDT11 or NUDT3. Closed in the default model.
- 5-pp-inspP5 + ATP => 1D-myo-inositol-bisdiphosphate-tetrakisphosphate + ADP in the cytosol. MAR07656 (EC 2.7.4.24), encoded by PPIP5K2 or PPIP5K1.
- 1D-myo-inositol-bisdiphosphate-tetrakisphosphate + 2 H2O => 1D-myo-inositol-1,3,4,5,6-pentakisphosphate + H+ + Pi + PPi in the cytosol. MAR08835 (EC 2.7.4.21), encoded by IP6K2 or PPIP5K2 or IP6K3 or PPIP5K1 or IP6K1.
- 1D-myo-inositol-1,3,4,5,6-pentakisphosphate + H2O => 1D-myo-inositol-1,4,5,6-tetrakisphosphate + Pi in the cytosol. MAR10067, encoded by IPMK.
- 1D-myo-inositol-1,4,5,6-tetrakisphosphate + H2O => D-myo-inositol-1,4,5-trisphosphate + Pi in the cytosol. MAR10068, no gene assigned.
- 1D-myo-inositol-1,3,4,5-tetrakisphosphate + H2O => 1D-myo-inositol-1,3,4-trisphosphate + Pi in the cytosol. MAR06565 (EC 3.1.3.56, 3.1.3.86), encoded by INPP5A or INPP5K or INPP5D or INPP5J.
- 1D-myo-inositol-1,3,4-trisphosphate + ATP => 1D-myo-inositol-1,3,4,5-tetrakisphosphate + ADP + H+ in the cytosol. MAR06566 (EC 2.7.1.159), encoded by ITPK1. Closed in the default model.
- 1D-myo-inositol-1,3,4-trisphosphate + ATP => 1D-myo-inositol-1,3,4,6-tetrakisphosphate + ADP + H+ in the cytosol. MAR06567 (EC 2.7.1.159), encoded by ITPK1.
- 1D-myo-inositol-1,3,4,6-tetrakisphosphate + ATP => 1D-myo-inositol-1,3,4,5,6-pentakisphosphate + ADP + H+ in the cytosol. MAR06568 (EC 2.7.1.140), encoded by IPMK.
- 1D-myo-inositol-1,3,4-trisphosphate + H2O => 1D-myo-inositol-3,4-bisphosphate + Pi in the cytosol. MAR06569 (EC 3.1.3.57), encoded by INPP1.
- 1D-myo-inositol-3,4-bisphosphate + H2O => 1D-myo-inositol-3-phosphate + Pi in the cytosol. MAR06570 (EC 3.1.3.66), encoded by INPP4A or INPP4B.
- 1D-myo-inositol-1,3,4-trisphosphate + H2O => inositol-1,3-bisphosphate + Pi in the cytosol. MAR08801, no gene assigned.
- H2O + inositol-1,3-bisphosphate => inositol-1-phosphate + Pi in the cytosol. MAR08802, encoded by MTM1.
- 1-phosphatidyl-1D-myo-inositol-4-phosphate + H2O => 1,2-diacylglycerol-LD-PI pool + 1D-myo-inositol-1,4-bisphosphate + H+ in the cytosol. MAR08822 (EC 3.1.4.11), encoded by PLCB4 or PLCH1 or PLCD4 or PLCL1 or PLCG1 or PLCB2 or PLCE1 or PLCZ1 or PLCH2 or PLCB3 or PLCL2 or PLCD3 or PLCB1 or PLCD1 or PLCG2 or PLCXD2. Closed in the default model.
- 1-phosphatidyl-1D-myo-inositol-3-phosphate + ATP => ADP + H+ + phosphatidylinositol-3,5-bisphosphate in the cytosol. MAR08815 (EC 2.7.1.68), encoded by PIP5K1B or PIP5K1A or PIP5KL1 or PIP5K1C. Closed in the default model.
- ATP + PI pool => 1-phosphatidyl-1D-myo-inositol-5-phosphate + ADP + H+ in the Golgi apparatus. MAR06580 (EC 2.7.1.68), encoded by PIP5K1B or PIP5K1A or PIP5KL1 or PIP5K1C. PMID 9211928, 10231032, 11493657, 10358929.
- 1-phosphatidyl-1D-myo-inositol-5-phosphate + H2O => PI pool + Pi in the Golgi apparatus. MAR06584 (EC 3.1.3.67), encoded by TPTE2 or PTEN. PMID 7556092, 9367831.
- ATP + PI pool => 1-phosphatidyl-1D-myo-inositol-5-phosphate + ADP + H+ in the endoplasmic reticulum. MAR06581 (EC 2.7.1.68), encoded by PIP5K1B or PIP5K1A or PIP5KL1 or PIP5K1C. PMID 9211928, 10231032, 11493657, 10358929.
- 1-phosphatidyl-1D-myo-inositol-5-phosphate + H2O => PI pool + Pi in the endoplasmic reticulum. MAR06585 (EC 3.1.3.67), encoded by TPTE2 or PTEN. PMID 7556092, 9367831.
- 1D-myo-inositol-1,3,4,5-tetrakisphosphate + ATP => 1D-myo-inositol-1,3,4,5,6-pentakisphosphate + ADP + H+ in the nucleus. MAR08799 (EC 2.7.1.151), encoded by IPMK.
- 1D-myo-inositol-1,4,5,6-tetrakisphosphate + ATP => 1D-myo-inositol-1,3,4,5,6-pentakisphosphate + ADP + H+ in the nucleus. MAR08803 (EC 2.7.1.151), encoded by IPMK.
- ATP + D-myo-inositol-1,4,5-trisphosphate => 1D-myo-inositol-1,4,5,6-tetrakisphosphate + ADP + H+ in the nucleus. MAR08804 (EC 2.7.1.151), encoded by IPMK.
- ATP + D-myo-inositol-1,4,5-trisphosphate => 1D-myo-inositol-1,3,4,5-tetrakisphosphate + ADP + H+ in the nucleus. MAR08805 (EC 2.7.1.151), encoded by IPMK.
- H2O + phosphatidylinositol-3,4,5-trisphosphate => phosphatidylinositol-4,5-bisphosphate + Pi in the nucleus. MAR08807 (EC 3.1.3.67), encoded by PTEN.
- ATP + phosphatidylinositol-4,5-bisphosphate => ADP + H+ + phosphatidylinositol-3,4,5-trisphosphate in the nucleus. MAR08816, encoded by PIK3CB or PIK3CG or PIK3CA or PIK3CD.
- H2O + phosphatidylinositol-3,4,5-trisphosphate => 1-phosphatidyl-1D-myo-inositol-3,4-bisphosphate + Pi in the nucleus. MAR08808, encoded by INPPL1 or INPP5D.
- 1-phosphatidyl-1D-myo-inositol-3,4-bisphosphate + H2O => 1-phosphatidyl-1D-myo-inositol-4-phosphate + Pi in the nucleus. MAR08809, encoded by MTM1.
- 1-phosphatidyl-1D-myo-inositol-4-phosphate + ATP => 1-phosphatidyl-1D-myo-inositol-3,4-bisphosphate + ADP + H+ in the nucleus. MAR08819, encoded by (PIK3C2A and PIK3C2B) or PIK3C2G.
- 1-phosphatidyl-1D-myo-inositol-3,4-bisphosphate + H2O => 1-phosphatidyl-1D-myo-inositol-3-phosphate + Pi in the nucleus. MAR08810, encoded by INPP4A or INPP4B.
- 1-phosphatidyl-1D-myo-inositol-3-phosphate + H2O => PI pool + Pi in the nucleus. MAR08812, encoded by MTM1.
- ATP + PI pool => 1-phosphatidyl-1D-myo-inositol-3-phosphate + ADP + H+ in the nucleus. MAR08829, encoded by PIK3C3. Closed in the default model.
- 1-phosphatidyl-1D-myo-inositol-3-phosphate + ATP => 1-phosphatidyl-1D-myo-inositol-3,4-bisphosphate + ADP + H+ in the nucleus. MAR08814, encoded by PIP5K1B or PIP5K1A or PIP5KL1 or PIP5K1C. Closed in the default model.
- 1-phosphatidyl-1D-myo-inositol-3,4-bisphosphate + ATP => ADP + H+ + phosphatidylinositol-3,4,5-trisphosphate in the nucleus. MAR08811, encoded by PIP5K1B or PIP5K1A or PIP5KL1 or PIP5K1C. Closed in the default model.
- ATP + PI pool => 1-phosphatidyl-1D-myo-inositol-4-phosphate + ADP + H+ in the nucleus. MAR08830, encoded by PI4K2B or PI4KB or PI4K2A or PI4KA.
- 1-phosphatidyl-1D-myo-inositol-4-phosphate + H2O => PI pool + Pi in the nucleus. MAR08820, no gene assigned. Closed in the default model.
- ATP + PI pool => 1-phosphatidyl-1D-myo-inositol-5-phosphate + ADP + H+ in the nucleus. MAR08831, encoded by PIP5K1B or PIP5K1A or PIP5KL1 or PIP5K1C.
- 1-phosphatidyl-1D-myo-inositol-5-phosphate + ATP => ADP + H+ + phosphatidylinositol-4,5-bisphosphate in the nucleus. MAR08826, encoded by PIP4K2A or PIP4K2C or PIP4K2B.
- H2O + phosphatidylinositol-4,5-bisphosphate => 1-phosphatidyl-1D-myo-inositol-4-phosphate + Pi in the nucleus. MAR08817, encoded by SYNJ2 or OCRL or INPP5E or SYNJ1 or INPP5B. Closed in the default model.
- 1-phosphatidyl-1D-myo-inositol-4-phosphate + ATP => ADP + H+ + phosphatidylinositol-4,5-bisphosphate in the nucleus. MAR08821, encoded by PIP5K1B or PIP5K1A or PIP5KL1 or PIP5K1C.
- H2O + phosphatidylinositol-4,5-bisphosphate => D-myo-inositol-1,4,5-trisphosphate + H+ + 1,2-diacylglycerol-LD-PI pool in the nucleus. MAR08818 (EC 3.1.4.11), encoded by PLCB4 or PLCD4 or PLCG1 or PLCB2 or PLCE1 or PLCZ1 or PLCB3 or PLCD3 or PLCB1 or PLCD1 or PLCG2.
- 1-phosphatidyl-1D-myo-inositol-4-phosphate + H2O => 1D-myo-inositol-1,4-bisphosphate + H+ + 1,2-diacylglycerol-LD-PI pool in the nucleus. MAR08823 (EC 3.1.4.11), encoded by PLCB1. Closed in the default model.
- H2O + PI pool => H+ + inositol-1-phosphate + 1,2-diacylglycerol-LD-PI pool in the nucleus. MAR08833 (EC 3.1.4.11), encoded by PLCB1. Closed in the default model.

Subsystem: Inositol phosphate metabolism